One subsystem of 851.301 (emmamglass/PATHGENN), a genome-scale metabolic model of Fusobacterium nucleatum: 6 reactions and 12 genes.
The model file names no subsystems; reactions are grouped by the subsystem or pathway that their identifiers have in BiGG, VMH, KEGG or MetaCyc, so a group may be only a fragment of its pathway.
The model names genes by KEGG entries, such as clj:CLJU_c29430. These are probably homologs, not this organism's own genes.

- L-2-Aminoadipate + 2-Oxoglutarate <-> 2-Oxoadipate + L-Glutamate in the cytosol. 2-Aminoadipic Aminotransferase (EC 2.6.1.39), encoded by clj:CLJU_c29430 or ful:C4N20_08565.
- N-Succinyl-L-2,6-diaminopimelate + H2O <-> LL-2,6-Diaminopimelate + Succinate in the cytosol. N-Succinyl-LL-2,6-diaminoheptanedioate amidohydrolase (EC 3.5.1.18), encoded by fnu:FN0278 or lsp:Bsph_1810.
- LL-2,6-Diaminopimelate <-> meso-2,6-Diaminopimelate in the cytosol. DAPE (EC 5.1.1.7), encoded by leo:AMK43_07685.
- UDP-N-acetylmuramoyl-L-alanyl-D-glutamate + ATP + meso-2,6-Diaminopimelate -> UDP-N-acetylmuramoyl-L-alanyl-D-gamma-glutamyl-meso-2-6-diaminopimelate + ADP + Phosphate + H+ in the cytosol. Udp-N-Acetylmuramoyl-L-Alanyl-D-Glutamate:(L)-Meso-2,6-Diaminoheptanedioate Gamma-Ligase (Adp-Forming) (EC 6.3.2.13), encoded by fhw:RN87_09440.
- Ala-Ala + UDP-N-acetylmuramoyl-L-alanyl-D-gamma-glutamyl-meso-2-6-diaminopimelate + ATP <-> ADP + Phosphate + H+ + UDP-N-acetylmuramoyl-L-alanyl-D-glutamyl-6-carboxy-L-lysyl-D-alanyl- D-alanine in the cytosol. UDP-N-acetylmuramoyl-L-alanyl-D-glutamyl-meso-2,6-diaminopimeloyl-D-alanyl-D-alanine synthetase (EC 6.3.2.10, 6.3.2.15), encoded by slac:SKTS_14590 or halk:CUU95_12670 or fhw:RN87_04485 or hmo:HM1_1592.
- tetrahydrodipicolinate + H2O + Acetyl-CoA <-> L-2-Acetamido-6-oxopimelate + CoA in the cytosol. Acetyl-CoA:L-2,3,4,5-tetrahydrodipicolinate N2-acetyltransferase (EC 2.3.1.89), encoded by fsy:FsymDg_1057 or fre:Franean1_5884.

Genes: clj:CLJU_c29430, ful:C4N20_08565, fnu:FN0278, lsp:Bsph_1810, slac:SKTS_14590, halk:CUU95_12670, fhw:RN87_04485, hmo:HM1_1592, leo:AMK43_07685, fsy:FsymDg_1057, fre:Franean1_5884, fhw:RN87_09440

Subsystem: Lysine biosynthesis